One subsystem of AGORA2 Escherichia coli E110019, a genome-scale metabolic model of Escherichia coli E110019, version 2.01: 4 reactions and 6 genes.

reaction | equation | compartment | EC | gene rule | PMID
Adenine Phosphoribosyltransferase | Adenine + 5-Phospho-alpha-D-ribose 1-diphosphate => AMP + Diphosphate | cytosol | 2.4.2.7, 2.4.2.8 | ECE110019_RS04540 or WP_000127356.1 | -
Guanine Phosphoribosyltransferase | Guanine + 5-Phospho-alpha-D-ribose 1-diphosphate => GMP + Diphosphate | cytosol | 2.4.2.22, 2.4.2.7, 2.4.2.8 | ECE110019_RS23590 or ECE110019_RS09725 | -
Hypoxanthine Phosphoribosyltransferase (Hypoxanthine) | Hypoxanthine + 5-Phospho-alpha-D-ribose 1-diphosphate => IMP + Diphosphate | cytosol | 2.4.2.8 | ECE110019_RS23590 | -
uracil phosphoribosyltransferase | 5-Phospho-alpha-D-ribose 1-diphosphate + uracil => Diphosphate + UMP | cytosol | 2.4.2.9 | unknown gene and (WP_001295473.1 or ECE110019_RS07990) | -

Subsystem: Nucleotide salvage pathway